One subsystem of AGORA2 Helicobacter pylori HP260AFii, a genome-scale metabolic model of Helicobacter pylori HP260AFii, version 2.01: 31 reactions and 21 genes.
Reactions are grouped by the subsystem they have in other AGORA2 strains.

1. 3-deoxy-D-manno-octulosonic-acid 8-phosphate synthease, reversible, EC 2.5.1.55
   D-Arabinose 5-phosphate + Water + Phosphoenolpyruvate ⇌ 3-Deoxy-D-manno-octulosonate 8-phosphate + hydrogenphosphate  (cytoplasm)
   Genes: HMPREF1449_RS08790
   MetaNetX MNXR3176

2. 3-deoxy-manno-octulosonate-8-phosphatase, EC 3.1.3.45
   Water + 3-Deoxy-D-manno-octulosonate 8-phosphate → 3-Deoxy-D-manno-2-octulosonate + hydrogenphosphate  (cytoplasm)
   Genes: HMPREF1449_RS08685
   MetaNetX MNXR3175

3. 3-deoxy-manno-octulosonate cytidylyltransferase, EC 2.7.7.38
   CTP + 3-Deoxy-D-manno-2-octulosonate → CMP-3-deoxy-D-manno-octulosonate + Diphosphate  (cytoplasm)
   Genes: HMPREF1449_RS08000 or WP_001952354.1 or WP_000656951.1 or HMPREF1449_RS05470
   MetaNetX MNXR69298

4. 3-deoxy-D-manno-octulosonic acid transferase, EC 2.4.99.13
   CMP-3-deoxy-D-manno-octulosonate + KDO-lipid IV(A) ⇌ CMP + proton + KDO(2)-lipid IV(A)  (cytoplasm)
   MetaNetX MNXR3620

5. Endotoxin Synthesis (lauroyl transferase), EC 2.3.1.-
   Dodecanoyl-ACP (n-C12:0ACP) + KDO(2)-lipid IV(A) → acyl carrier protein + KDO(2)-lipid IV(A) with laurate  (cytoplasm)
   Genes: HMPREF1449_RS07750 or WP_025448800.1
   MetaNetX MNXR37169

6. Endotoxin Synthesis (myristoyl transferase), EC 2.3.1.-
   KDO(2)-lipid IV(A) with laurate + Myristoyl-ACP (n-C14:0ACP) → acyl carrier protein + KDO(2)-lipid (A)  (cytoplasm)
   MetaNetX MNXR26675

7. heptosyltransferase I (LPS core synthesis), EC 2.4.1.-
   ADP-L-glycero-D-manno-heptose + KDO(2)-lipid (A) → ADP + proton + heptosyl-kdo2-lipidA  (cytoplasm)
   Genes: WP_001952320.1 or HMPREF1449_RS07755
   MetaNetX MNXR2941

8. heptosyltransferase II (LPS core synthesis), EC 2.4.1.-
   ADP-L-glycero-D-manno-heptose + heptosyl-kdo2-lipidA → ADP + proton + heptosyl-heptosyl-kdo2-lipidA  (cytoplasm)
   Genes: HMPREF1449_RS08305 or HMPREF1449_RS05800
   MetaNetX MNXR2942

9. LPS heptose kinase I (LPS core synthesis), EC 2.7.1.166
   ATP + heptosyl-heptosyl-kdo2-lipidA → ADP + proton + phospho-heptosyl-heptosyl-kdo2-lipidA  (cytoplasm)
   MetaNetX MNXR69227

10. heptosyltransferase III (LPS core synthesis), EC 2.4.1.-
   ADP-L-glycero-D-manno-heptose + phospho-heptosyl-heptosyl-kdo2-lipidA → ADP + proton + heptosyl-phospho-heptosyl-heptosyl-kdo2-lipidA  (cytoplasm)
   MetaNetX MNXR83108

11. LPS heptose kinase II (LPS core synthesis), EC 2.7.1.167
   ATP + heptosyl-phospho-heptosyl-heptosyl-kdo2-lipidA → ADP + proton + phospho-heptosyl-phospho-heptosyl-heptosyl-kdo2-lipidA  (cytoplasm)
   MetaNetX MNXR69228

12. 3-deoxy-D-manno-octulosonic acid transferase III (LPS core biosynthesis), EC 2.4.99.12
   CMP-3-deoxy-D-manno-octulosonate + phospho-heptosyl-phospho-heptosyl-heptosyl-kdo2-lipidA → CMP + proton + kdo-phospho-heptosyl-phospho-heptosyl-heptosyl-kdo2-lipidA  (cytoplasm)
   MetaNetX MNXR69478

13. rhamnosyltransferase I (LPS core biosynthesis), EC 2.4.1.-
   dTDP-L-rhamnose + kdo-phospho-heptosyl-phospho-heptosyl-heptosyl-kdo2-lipidA → dTDP + proton + inner core oligosaccharide lipid A (E coli)  (cytoplasm)
   MetaNetX MNXR94267

14. glucosyltransferase I (LPS core synthesis), EC 2.4.1.-
   inner core oligosaccharide lipid A (E coli) + UDPglucose → glucosyl-inner core oligosaccharide lipid A + proton + UDP  (cytoplasm)
   MetaNetX MNXR94192

15. galactosyltransferase I (LPS core synthesis), EC 2.4.1.-
   glucosyl-inner core oligosaccharide lipid A + UDPglucose → galactosyl-glucosyl-inner core oligosaccharide lipid A + proton + UDP  (cytoplasm)
   MetaNetX MNXR69104

16. glucosyltransferase II (LPS core synthesis), EC 2.4.1.-
   galactosyl-glucosyl-inner core oligosaccharide lipid A + UDPglucose → glucosyl-galactosyl-glucosyl-inner core oligosaccharide lipid A + proton + UDP  (cytoplasm)
   MetaNetX MNXR69158

17. glucosyltransferase III (LPS core synthesis), EC 2.4.1.-
   glucosyl-galactosyl-glucosyl-inner core oligosaccharide lipid A + UDPglucose → glucosyl-glucosyl-galactosyl-glucosyl-inner core oligosaccharide lipid A + proton + UDP  (cytoplasm)
   MetaNetX MNXR69159

18. heptosyltransferase IV (LPS core synthesis), EC 2.4.1.56
   ADP-L-glycero-D-manno-heptose + glucosyl-glucosyl-galactosyl-glucosyl-inner core oligosaccharide lipid A → ADP + core oligosaccharide lipid A + proton  (cytoplasm)
   MetaNetX MNXR83109

19. 3-deoxy-D-manno-octulosonic acid transferase, EC 2.4.99.12
   CMP-3-deoxy-D-manno-octulosonate + 2,3,23-Tetrakis(beta-hydroxymyristoyl)-D-glucosaminyl-1,6-beta-D-glucosamine 1,4-bisphosphate → CMP + proton + KDO-lipid IV(A)  (cytoplasm)
   MetaNetX MNXR3619

20. 3-Deoxy-D-manno-octulosonate synthase, EC 4.1.2.23
   D-Arabinose + Pyruvate → 3-Deoxy-D-manno-2-octulosonate  (cytoplasm)
   MetaNetX MNXR7083

21. sedoheptulose 7-phosphate isomerase (reversible), EC 5.3.1.-
   Sedoheptulose 7-phosphate ⇌ D-Glycero-D-manno-heptose 7-phosphate  (cytoplasm)
   MetaNetX MNXR19002

22. D-glycero-D-manno-heptose 7-phosphate kinase, EC 2.7.1.167, 2.7.7.70
   ATP + D-Glycero-D-manno-heptose 7-phosphate → ADP + D-Glycero-D-manno-heptose 1,7-bisphosphate + proton  (cytoplasm)
   MetaNetX MNXR58824

23. D-glycero-D-manno-heptose 1,7-bisphosphate phosphatase, EC 3.1.3.82, 3.1.3.83
   D-Glycero-D-manno-heptose 1,7-bisphosphate + Water → D-Glycero-D-manno-heptose 1-phosphate + hydrogenphosphate  (cytoplasm)
   Genes: HMPREF1449_RS08905
   MetaNetX MNXR2786

24. D-glycero-D-manno-hepose 1-phosphate adenyltransferase, EC 2.7.1.167, 2.7.7.70
   ATP + D-Glycero-D-manno-heptose 1-phosphate + proton → ADP-D-glycero-D-manno-heptose + Diphosphate  (cytoplasm)
   MetaNetX MNXR74523

25. ADP-D-glycero-D-manno-heptose epimerase, EC 5.1.3.20
   ADP-D-glycero-D-manno-heptose → ADP-L-glycero-D-manno-heptose  (cytoplasm)
   Genes: HMPREF1449_RS08900
   MetaNetX MNXR74422

26. dTDP-4-dehydrorhamnose reductase, reversible, EC 1.1.1.133
   dTDP-4-dehydro-6-deoxy-L-mannose(2-) + proton + Nicotinamide adenine dinucleotide phosphate - reduced ⇌ dTDP-L-rhamnose + Nicotinamide adenine dinucleotide phosphate  (cytoplasm)
   MetaNetX MNXR69950

27. UDP-3-O-acetylglucosamine deacetylase, EC 3.5.1.108
   Water + UDP-3-O-(3-hydroxytetradecanoyl)-N-acetylglucosamine → Acetate + UDP-3-O-(3-hydroxytetradecanoyl)-D-glucosamine  (cytoplasm)
   Genes: WP_001952235.1 or HMPREF1449_RS07200
   MetaNetX MNXR56025

28. UDP-3-O-(3-hydroxymyristoyl)glucosamine acyltransferase, EC 2.3.1.191
   (R)-3-Hydroxytetradecanoyl-[acyl-carrier protein] + UDP-3-O-(3-hydroxytetradecanoyl)-D-glucosamine → acyl carrier protein + proton + UDP-2,3-bis(3-hydroxytetradecanoyl)glucosamine  (cytoplasm)
   Genes: HMPREF1449_RS05370
   MetaNetX MNXR38093

29. Lipid A disaccaride synthase, EC 2.4.1.182
   2,3-Bis(3-hydroxytetradecanoyl)-beta-D-glucosaminyl 1-phosphate + UDP-2,3-bis(3-hydroxytetradecanoyl)glucosamine → proton + Lipid A Disaccharide + UDP  (cytoplasm)
   Genes: WP_001952570.1 or HMPREF1449_RS08940
   MetaNetX MNXR55674

30. Tetraacyldisaccharide 4kinase, EC 2.7.1.130
   ATP + Lipid A Disaccharide → ADP + proton + 2,3,23-Tetrakis(beta-hydroxymyristoyl)-D-glucosaminyl-1,6-beta-D-glucosamine 1,4-bisphosphate  (cytoplasm)
   Genes: HMPREF1449_RS07510 or WP_001952280.1
   MetaNetX MNXR5010

31. UDP-sugar hydrolase, EC 3.6.1.45
   Water + UDP-2,3-bis(3-hydroxytetradecanoyl)glucosamine → 2 proton + 2,3-Bis(3-hydroxytetradecanoyl)-beta-D-glucosaminyl 1-phosphate + UMP  (cytoplasm)
   MetaNetX MNXR5314

Genes: HMPREF1449_RS08900, HMPREF1449_RS07750, WP_025448800.1, HMPREF1449_RS08905, WP_001952320.1, HMPREF1449_RS07755, HMPREF1449_RS08305, HMPREF1449_RS05800, HMPREF1449_RS08000, WP_001952354.1, WP_000656951.1, HMPREF1449_RS05470, HMPREF1449_RS08685, HMPREF1449_RS08790, WP_001952570.1, HMPREF1449_RS08940, HMPREF1449_RS07510, WP_001952280.1, HMPREF1449_RS05370, WP_001952235.1, HMPREF1449_RS07200

Subsystem: Lipopolysaccharide biosynthesis